itaconate degradation in an organism or community that the file does not name
Subsystem of ecoli_k12_genome (kshitijtandon/fisabio-gapseq-workshop), a genome-scale metabolic model of an organism or community that the file does not name. It holds 4 reactions and 2 genes.

1. Succinate:CoA ligase (GDP-forming) (rxn00306_c0), EC 6.2.1.4
   CoA + GTP + Succinate → Phosphate + GDP + Succinyl-CoA  (cytosol)
   Genes: NP_415256.1 and NP_415257.1

2. Succinate:CoA ligase (IDP-forming) (rxn00520_c0), EC 6.2.1.4
   CoA + Succinate + ITP → Phosphate + Succinyl-CoA + IDP  (cytosol)
   Genes: NP_415256.1 and NP_415257.1

3. Itaconate:CoA ligase (IDP-forming) (rxn01733_c0), EC 6.2.1.4
   H+ + CoA + ITP + Itaconate ⇌ Phosphate + IDP + Itaconyl-CoA  (cytosol)
   Genes: NP_415256.1 and NP_415257.1

4. Itaconate:CoA ligase (GDP-forming) (rxn01732_c0), EC 6.2.1.4
   H+ + CoA + GTP + Itaconate ⇌ Phosphate + GDP + Itaconyl-CoA  (cytosol)
   Genes: NP_415256.1 and NP_415257.1

Genes: NP_415256.1, NP_415257.1